One subsystem of Ponti (uditakankananonononono/mega27-02-virtual-cell), a genome-scale metabolic model of an organism or community that the file does not name: 118 reactions and 118 genes.
The model file names no subsystems; reactions are grouped by the subsystem or pathway that their identifiers have in BiGG, VMH, KEGG or MetaCyc, so a group may be only a fragment of its pathway.

- Chorismate + L-Glutamine => 4-amino-4-deoxychorismate + L-Glutamate in the cytosol. 4-amino-4-deoxychorismate synthase (EC 2.6.1.85), encoded by CA264_15260 or (CA264_05320 and CA264_15260).
- 4-amino-4-deoxychorismate => 4-Aminobenzoate + H+ + Pyruvate in the cytosol. 4-aminobenzoate synthase (EC 4.1.3.38), encoded by CA264_05490 or CA264_13080 or CA264_15260.
- 4-Aminobenzoate + 6-hydroxymethyl-dihydropterin pyrophosphate => Dihydropteroate + Diphosphate in the cytosol. Dihydropteroate synthase (EC 2.5.1.15), encoded by CA264_15980.
- ATP + Dihydropteroate + L-Glutamate => ADP + 7,8-Dihydrofolate + H+ + Phosphate in the cytosol. Dihydrofolate synthase (EC 6.3.2.12, 6.3.2.17), encoded by CA264_04965.
- 7,8-Dihydrofolate + H+ + NADPH <=> NADP+ + 5,6,7,8-Tetrahydrofolate in the cytosol. Dihydrofolate reductase (EC 1.5.1.3), encoded by CA264_11005 or CA264_15400.
- Glyceraldehyde 3-phosphate + H+ + Pyruvate => CO2 + 1-deoxy-D-xylulose 5-phosphate in the cytosol. 1-deoxy-D-xylulose 5-phosphate synthase (EC 2.2.1.7), encoded by CA264_18850.
- 1-deoxy-D-xylulose 5-phosphate + H+ + NADPH => 2-C-methyl-D-erythritol 4-phosphate + NADP+ in the cytosol. 1-deoxy-D-xylulose reductoisomerase (EC 1.1.1.267), encoded by CA264_00020.
- 2-C-methyl-D-erythritol 4-phosphate + CTP + H+ => 4-(cytidine 5'-diphospho)-2-C-methyl-D-erythritol + Diphosphate in the cytosol. 2-C-methyl-D-erythritol 4-phosphate cytidylyltransferase (EC 2.7.7.60), encoded by CA264_18130.
- 4-(cytidine 5'-diphospho)-2-C-methyl-D-erythritol + ATP => 2-phospho-4-(cytidine 5'-diphospho)-2-C-methyl-D-erythritol + ADP + H+ in the cytosol. 4-(cytidine 5'-diphospho)-2-C-methyl-D-erythritol kinase (EC 2.7.1.148), encoded by CA264_00640.
- 2-phospho-4-(cytidine 5'-diphospho)-2-C-methyl-D-erythritol => 2-C-methyl-D-erythritol 2,4-cyclodiphosphate + CMP in the cytosol. 2-C-methyl-D-erythritol 2,4-cyclodiphosphate synthase (EC 4.6.1.12), encoded by CA264_18305.
- 1-deoxy-D-xylulose 5-phosphate + NAD+ + O-Phospho-4-hydroxy-L-threonine => CO2 + 2 H2O + H+ + NADH + Pyridoxine 5'-phosphate + Phosphate in the cytosol. Pyridoxine 5'-phosphate synthase, encoded by CA264_15275 or (CA264_03840 and CA264_15275).
- O2 + Pyridoxine 5'-phosphate => Hydrogen peroxide + Pyridoxal 5'-phosphate in the cytosol. Pyridoxine 5'-phosphate oxidase (EC 1.4.3.5), encoded by CA264_05585.
- D-Alanine + Pyridoxal 5'-phosphate => Pyridoxamine 5'-phosphate + Pyruvate in the cytosol. D-alanine transaminase, encoded by CA264_17045.
- H2O + O2 + Pyridoxamine 5'-phosphate => Hydrogen peroxide + Ammonium + Pyridoxal 5'-phosphate in the cytosol. Pyridoxamine 5'-phosphate oxidase (EC 1.4.3.5), encoded by CA264_05585.
- L-Alanine + Pyridoxal 5'-phosphate => Pyridoxamine 5'-phosphate + Pyruvate in the cytosol. Alanine transaminase, encoded by CA264_17045.
- ATP + L-Cysteine + 1-deoxy-D-xylulose 5-phosphate + L-Tyrosine => 4-Hydroxy-benzyl alcohol + 4-Methyl-5-(2-phosphoethyl)-thiazole + L-Alanine + AMP + CO2 + H2O + H+ + Diphosphate in the cytosol. Thiazole phosphate synthesis, encoded by CA264_04980 or (CA264_10260 and CA264_20415 and CA264_20420) or (CA264_11055 and CA264_20415 and CA264_20420) or (CA264_11055 and CA264_20415 and CA264_20420 and CA264_20440).
- 2-Methyl-4-amino-5-hydroxymethylpyrimidine diphosphate + 4-Methyl-5-(2-phosphoethyl)-thiazole + H+ => Diphosphate + Thiamin monophosphate in the cytosol. Thiamine-phosphate diphosphorylase (EC 2.5.1.3), encoded by CA264_20405 or CA264_20425.
- ATP + Thiamin monophosphate => ADP + Thiamine diphosphate in the cytosol. Thiamine-phosphate kinase (EC 2.7.4.16), encoded by CA264_02015.
- 2-Oxoglutarate + H+ + Thiamine diphosphate => CO2 + Succinate semialdehyde-thiamin diphosphate anion in the cytosol. 2-oxoglutarate decarboxylase (EC 4.1.1.71), encoded by CA264_08835.
- Isochorismate + Succinate semialdehyde-thiamin diphosphate anion => 2-Succinyl-6-hydroxy-2,4-cyclohexadiene-1-carboxylate + Pyruvate + Thiamine diphosphate in the cytosol. 2-succinyl-6-hydroxy-2,4-cyclohexadiene 1-carboxylate synthase, encoded by CA264_08835.
- 2-Succinyl-6-hydroxy-2,4-cyclohexadiene-1-carboxylate => H2O + O-Succinylbenzoate in the cytosol. O-succinylbenzoate-CoA synthase (EC 4.2.1.113), encoded by CA264_06350.
- ATP + CoA + O-Succinylbenzoate => AMP + Diphosphate + O-Succinylbenzoyl-CoA in the cytosol. O-succinylbenzoate-CoA ligase (EC 6.2.1.26), encoded by CA264_08845.
- O-Succinylbenzoyl-CoA => CoA + 1,4-Dihydroxy-2-naphthoate in the cytosol. Naphthoate synthase (EC 4.1.3.36), encoded by CA264_00510 or CA264_14485.
- 1,4-Dihydroxy-2-naphthoate + H+ + All-trans-Octaprenyl diphosphate => 2-Demethylmenaquinol 8 + CO2 + Diphosphate in the cytosol. 1,4-dihydroxy-2-naphthoate octaprenyltransferase (EC 2.5.1.74), encoded by CA264_01620.
- 2-Demethylmenaquinol 8 + S-Adenosyl-L-methionine => S-Adenosyl-L-homocysteine + H+ + Menaquinol 8 in the cytosol. S-adenosylmethione:2-demthylmenaquinole methyltransferase (menaquinone 8) (EC 2.1.1.163), encoded by CA264_00450 or CA264_12755.
- L-Alanine + H+ + Pimeloyl-CoA <=> 8-Amino-7-oxononanoate + CO2 + CoA in the cytosol. 8-amino-7-oxononanoate synthase (EC 2.3.1.47), encoded by CA264_07040 or CA264_08685.
- 8-Amino-7-oxononanoate + S-Adenosyl-L-methionine <=> S-Adenosyl-4-methylthio-2-oxobutanoate + 7,8-Diaminononanoate in the cytosol. Adenosylmethionine-8-amino-7-oxononanoate transaminase (EC 2.6.1.62), encoded by CA264_02410.
- ATP + CO2 + 7,8-Diaminononanoate => ADP + Dethiobiotin + 3 H+ + Phosphate in the cytosol. Dethiobiotin synthase (EC 6.3.3.3), encoded by CA264_02415.
- Dethiobiotin + 2 Sulfur <=> Biotin + Hydrogen sulfide in the cytosol. Biotin synthase (EC 2.8.1.6), encoded by CA264_02425.
- S-Adenosyl-L-methionine + Dethiobiotin + Sulfur => Biotin + 5'-Deoxyadenosine + H+ + L-Methionine in the cytosol. Biotin synthase (EC 2.8.1.6), encoded by CA264_02425.
- 5'-Deoxyadenosine + H2O => 5'-deoxyribose + Adenine in the cytosol. 5'-deoxyadenosine nuclosidase, no gene assigned.
- ATP + L-Cysteine + L-Glutamate => ADP + Gamma-L-Glutamyl-L-cysteine + H+ + Phosphate in the cytosol. Gamma-glutamylcysteine synthetase (EC 6.3.2.2), encoded by CA264_06205.
- ATP + Gamma-L-Glutamyl-L-cysteine + Glycine => ADP + Reduced glutathione + H+ + Phosphate in the cytosol. Glutathione synthetase (EC 6.3.2.3), encoded by CA264_17395.
- Formaldehyde + Reduced glutathione <=> Hydroxymethylglutathione in the cytosol. Formaldehyde glutathione ligase (spontaneous) (EC 4.4.1.22), spontaneous (no gene).
- Hydroxymethylglutathione + NAD+ <=> S-Formylglutathione + H+ + NADH in the cytosol. Formaldehyde dehydrogenase (EC 1.1.1.284), no gene assigned.
- S-Formylglutathione + H2O => Formate + Reduced glutathione + H+ in the cytosol. S-Formylglutathione hydralase (EC 3.1.2.12), encoded by CA264_16190.
- Oxidized glutathione + H+ + NADPH <=> 2 Reduced glutathione + NADP+ in the cytosol. Glutathione oxidoreductase (EC 1.8.1.7), encoded by CA264_16550 or CA264_20940.
- ATP + L-Glutamate + TRNA (Glu) => AMP + L-Glutamyl-tRNA(Glu) + Diphosphate in the cytosol. Glutamyl-tRNA synthetase (EC 6.1.1.17, 6.1.1.24), encoded by CA264_15600 or CA264_17580.
- L-Glutamyl-tRNA(Glu) + H+ + NADPH => L-Glutamate 1-semialdehyde + NADP+ + TRNA (Glu) in the cytosol. Glutamyl-tRNA reductase (EC 1.2.1.70), encoded by CA264_08470 or CA264_17835.
- L-Glutamate 1-semialdehyde <=> 5-Amino-4-oxopentanoate in the cytosol. Glutamate-1-semialdehyde aminotransferase (EC 5.4.3.8), encoded by CA264_08035.
- 2 5-Amino-4-oxopentanoate => 2 H2O + H+ + Porphobilinogen in the cytosol. Porphobilinogen synthase (EC 4.2.1.24), encoded by CA264_18205.
- H2O + 4 Porphobilinogen => Hydroxymethylbilane + 4 Ammonium in the cytosol. Hydroxymethylbilane synthase (EC 2.5.1.61, 4.3.1.8), encoded by CA264_19915.
- Hydroxymethylbilane => H2O + Uroporphyrinogen III in the cytosol. Uroporphyrinogen-III synthase (EC 4.2.1.75), encoded by CA264_02520 or CA264_16380.
- 2 S-Adenosyl-L-methionine + Uroporphyrinogen III => 2 S-Adenosyl-L-homocysteine + Dihydrosirohydrochlorin + H+ in the cytosol. Uroporphyrinogen methyltransferase (EC 2.1.1.107), encoded by CA264_02520 or CA264_02525.
- Dihydrosirohydrochlorin + NAD+ => H+ + NADH + Sirohydrochlorin in the cytosol. Sirohydrochlorin dehydrogenase (NAD) (EC 1.3.1.76), encoded by CA264_02520 or CA264_02525 or CA264_17080.
- Fe2+ + Sirohydrochlorin => 3 H+ + Siroheme in the cytosol. Sirohydrochlorin ferrochelatase (EC 4.99.1.4), encoded by CA264_02520 or CA264_02525.
- 4 H+ + Uroporphyrinogen III => 4 CO2 + Coproporphyrinogen III in the cytosol. Uroporphyrinogen decarboxylase (uroporphyrinogen III) (EC 4.1.1.37), encoded by CA264_01135.
- Coproporphyrinogen III + 2 H+ + O2 => 2 CO2 + 2 H2O + Protoporphyrinogen IX in the cytosol. Coproporphyrinogen oxidase (O2 required) (EC 1.3.3.3), encoded by CA264_05715 or CA264_16765.
- 1.5 O2 + Protoporphyrinogen IX => 3 H2O + Protoporphyrin in the cytosol. Protoporphyrinogen oxidase (aerobic) (EC 1.3.3.4), encoded by CA264_03120 or CA264_17895.
- Fe2+ + Protoporphyrin => 2 H+ + Protoheme in the cytosol. Ferrochelatase (EC 4.99.1.1), encoded by CA264_15130.
- Farnesyl diphosphate + H2O + Protoheme => Heme O C49H56FeN4O5 + Diphosphate in the cytosol. Heme O synthase (EC 2.5.1.-), encoded by CA264_01325.
- 2 S-Adenosyl-L-methionine + Coproporphyrinogen III => 2 CO2 + 2 5'-Deoxyadenosine + 2 L-Methionine + Protoporphyrinogen IX in the cytosol. Oxygen Independent coproporphyrinogen-III oxidase (EC 1.3.98.3, 1.3.99.22), encoded by CA264_03125 or CA264_16765.
- L-Glutamate 1-semialdehyde + H2O + NADP+ => L-Glutamate + 2 H+ + NADPH in the cytosol. GSEALD, no gene assigned.
- L-Glutamate + 2-Oxo-3-hydroxy-4-phosphobutanoate <=> 2-Oxoglutarate + O-Phospho-4-hydroxy-L-threonine in the cytosol. O-Phospho-4-hydroxy-L-threonine:2-oxoglutarate aminotransferase (EC 2.6.1.52), encoded by CA264_13325.
- 2-Oxoglutarate + H+ + Isochorismate => 2-succinyl-5-enolpyruvyl-6-hydroxy-3-cyclohexene-1-carboxylate + CO2 in the cytosol. 2-succinyl-5-enolpyruvyl-6-hydroxy-3-cyclohexene-1-carboxylate synthase (EC 2.2.1.9), encoded by CA264_08835.
- 2-succinyl-5-enolpyruvyl-6-hydroxy-3-cyclohexene-1-carboxylate => 2-Succinyl-6-hydroxy-2,4-cyclohexadiene-1-carboxylate + Pyruvate in the cytosol. 2-succinyl-6-hydroxy-2,4-cyclohexadiene 1-carboxylate synthase (EC 4.2.99.20), encoded by CA264_05865 or CA264_08835.
- 2-Demethylmenaquinone 8 + S-Adenosyl-L-methionine => S-Adenosyl-L-homocysteine + H+ + Menaquinone 8 in the cytosol. S-adenosylmethione:2-demethylmenaquinone methyltransferase, encoded by CA264_12755.
- 5-amino-1-(5-phospho-D-ribosyl)imidazole + H2O + NAD+ => 4-Amino-2-methyl-5-phosphomethylpyrimidine + 2 Formate + 3 H+ + NADH in the cytosol. 4-amino-2-methyl-5-phosphomethylpyrimidine synthetase, encoded by CA264_20435.
- 4-Amino-2-methyl-5-phosphomethylpyrimidine + ATP => 2-Methyl-4-amino-5-hydroxymethylpyrimidine diphosphate + ADP in the cytosol. Phosphomethylpyrimidine kinase (EC 2.7.4.7), encoded by CA264_20425 or CA264_20430.
- 2-Methyl-4-amino-5-hydroxymethylpyrimidine diphosphate + H2O => 4-Amino-2-methyl-5-phosphomethylpyrimidine + H+ + Phosphate in the cytosol. 2-Methyl-4-amino-5-hydroxymethylpyrimidine diphosphatase, encoded by CA264_18645.
- L-Aspartate + H+ => Beta-Alanine + CO2 in the cytosol. Aspartate 1-decarboxylase (EC 4.1.1.11, 4.1.1.15), encoded by CA264_17620.
- Beta-Alanine + ATP + (R)-Pantoate => AMP + H+ + (R)-Pantothenate + Diphosphate in the cytosol. Pantothenate synthase (EC 6.3.2.1), encoded by CA264_17615.
- ATP + (R)-Pantothenate => D-4'-Phosphopantothenate + ADP + H+ in the cytosol. Pantothenate kinase (EC 2.7.1.33), encoded by CA264_17515.
- ATP + CoA + Pimelate => AMP + Pimeloyl-CoA + Diphosphate in the cytosol. 6-carboxyhexanoate-CoA ligase (EC 6.2.1.14), no gene assigned.
- Chorismate => 4-Hydroxybenzoate + Pyruvate in the cytosol. Chorismate pyruvate lyase (EC 4.1.3.40), encoded by CA264_05490.
- ATP + Cob-I-yrinate-a-c-diamide + H+ <=> Adenosyl-cobyrinate-a-c-diamide + Inorganic triphosphate in the cytosol. Cob I yrinate a c diamide adenosyltransferase 1, encoded by CA264_00170.
- ATP + Cob-I-yrinate-a-c-diamide + H2O => Adenosyl-cobyrinate-a-c-diamide + Phosphate + Diphosphate in the cytosol. Cob I yrinate a c diamide adenosyltransferase 2, no gene assigned.
- D-Ribulose 5-phosphate => 3,4-dihydroxy-2-butanone 4-phosphate + Formate in the cytosol. 3,4-Dihydroxy-2-butanone-4-phosphate synthase (EC 4.1.99.12), encoded by CA264_12255.
- 4-(1-D-Ribitylamino)-5-aminouracil + 3,4-dihydroxy-2-butanone 4-phosphate => 6,7-Dimethyl-8-(1-D-ribityl)lumazine + 2 H2O + Phosphate in the cytosol. Riboflavin synthase (EC 2.5.1.78, 2.5.1.9), encoded by CA264_06100 or CA264_17490 or (CA264_06100 and CA264_17490).
- 2 6,7-Dimethyl-8-(1-D-ribityl)lumazine => 4-(1-D-Ribitylamino)-5-aminouracil + Riboflavin C17H20N4O6 in the cytosol. Riboflavin synthase (EC 2.5.1.9), encoded by CA264_17490 or (CA264_06100 and CA264_17490).
- ATP + Riboflavin C17H20N4O6 => ADP + FMN C17H19N4O9P + H+ in the cytosol. Riboflavin kinase (EC 2.7.1.26), encoded by CA264_04635.
- ATP + FMN C17H19N4O9P + H+ => FAD + Diphosphate in the cytosol. FMN adenylyltransferase (EC 2.7.7.2), encoded by CA264_04635.
- FMN C17H19N4O9P + H+ + NADPH => Reduced FMN + NADP+ in the cytosol. FMN reductase (EC 1.5.1.-, 1.5.1.38, 1.5.1.39), encoded by CA264_10805.
- 2,3-dihydroxybenzoylserine + H2O => 2,3-Dihydroxybenzoate + L-Serine in the cytosol. 2 3 dihydroxybenzoylserine hydrolase, no gene assigned.
- 2,3-Dihydro-2,3-dihydroxybenzoate + NAD+ <=> 2,3-Dihydroxybenzoate + H+ + NADH in the cytosol. 2,3-dihydro-2,3-dihydroxybenzoate dehydrogenase (EC 1.3.1.28), encoded by CA264_02145.
- 1-hydroxy-2-methyl-2-(E)-butenyl 4-diphosphate + H+ + NADH => Dimethylallyl diphosphate + H2O + NAD+ in the cytosol. 1-hydroxy-2-methyl-2-(E)-butenyl 4-diphosphate reductase (dmpp) (EC 1.17.1.2), encoded by CA264_04690 or CA264_10890 or CA264_13735.
- Dimethylallyl diphosphate + Isopentenyl diphosphate => Geranyl diphosphate + Diphosphate in the cytosol. Dimethylallyltranstransferase (EC 2.5.1.1), encoded by CA264_10755 or CA264_17360.
- Geranyl diphosphate + Isopentenyl diphosphate => Farnesyl diphosphate + Diphosphate in the cytosol. Geranyltranstransferase (EC 2.5.1.10), encoded by CA264_10755 or CA264_17360.
- Farnesyl diphosphate + 5 Isopentenyl diphosphate => All-trans-Octaprenyl diphosphate + 5 Diphosphate in the cytosol. Octaprenyl pyrophosphate synthase (EC 2.5.1.90), encoded by CA264_10755.
- Farnesyl diphosphate + 8 Isopentenyl diphosphate + H+ => 8 Diphosphate + Undecaprenyl diphosphate in the cytosol. Undecaprenyl diphosphate synthase (EC 2.5.1.31), encoded by CA264_15225.
- D-Erythrose 4-phosphate + H2O + NAD+ <=> 4-Phospho-D-erythronate + 2 H+ + NADH in the cytosol. Erythrose 4-phosphate dehydrogenase (EC 1.2.1.72), encoded by CA264_03770.
- 4-Phospho-D-erythronate + NAD+ <=> H+ + NADH + 2-Oxo-3-hydroxy-4-phosphobutanoate in the cytosol. Erythronate 4-phosphate (4per) dehydrogenase (EC 1.1.1.290), encoded by CA264_03865.
- ATP + GDP => AMP + H+ + Guanosine 3',5'-bis(diphosphate) in the cytosol. GDP diphosphokinase (EC 2.7.6.5), encoded by CA264_01425.
- H2O + Guanosine 3',5'-bis(diphosphate) => GDP + Diphosphate in the cytosol. Guanosine-3',5'-bis(diphosphate) 3'-diphosphatase (EC 3.1.7.2), encoded by CA264_01425 or CA264_15160.
- Reduced glutathione + H2O => Cys Gly + L-Glutamate in the periplasm. Glutathione hydralase (periplasmic) (EC 3.4.19.13), encoded by CA264_03420 or CA264_13180.
- GTP + H2O => 2-Amino-4-hydroxy-6-(erythro-1,2,3-trihydroxypropyl)dihydropteridine triphosphate + Formate + H+ in the cytosol. GTP cyclohydrolase I (EC 3.5.4.16), encoded by CA264_20550.
- 2-Amino-4-hydroxy-6-(erythro-1,2,3-trihydroxypropyl)dihydropteridine triphosphate + H2O => Dihydroneopterin monophosphate + H+ + Diphosphate in the cytosol. Dihydroneopterin triphosphate pyrophosphatase (EC 3.6.1.67), encoded by CA264_00465 or CA264_05615 or CA264_06445 or CA264_09410 or CA264_12100.
- Dihydroneopterin monophosphate + H2O => Dihydroneopterin + Phosphate in the cytosol. Dihydroneopterin monophosphate dephosphorylase (EC 3.6.1.-), encoded by CA264_09410.
- Dihydroneopterin <=> 6-hydroxymethyl dihydropterin + Glycolaldehyde in the cytosol. Dihydroneopterin aldolase reversible (EC 4.1.2.25), encoded by CA264_08015.
- 6-hydroxymethyl dihydropterin + ATP => 6-hydroxymethyl-dihydropterin pyrophosphate + AMP + H+ in the cytosol. 6-hydroxymethyl-dihydropterin pyrophosphokinase (EC 2.7.6.3), encoded by CA264_10765.
- GTP + 3 H2O => 2,5-Diamino-6-(ribosylamino)-4-(3H)-pyrimidinone 5'-phosphate + Formate + 2 H+ + Diphosphate in the cytosol. GTP cyclohydrolase II (25drapp) (EC 3.5.4.25), encoded by CA264_12255.
- 2,5-Diamino-6-(ribosylamino)-4-(3H)-pyrimidinone 5'-phosphate + H2O + H+ => 5-Amino-6-(5'-phosphoribosylamino)uracil + Ammonium in the cytosol. Diaminohydroxyphosphoribosylaminopryrimidine deaminase (25drapp) (EC 3.5.4.26), encoded by CA264_17890.
- 5-Amino-6-(5'-phosphoribosylamino)uracil + H+ + NADPH => 5-Amino-6-(5'-phosphoribitylamino)uracil + NADP+ in the cytosol. 5-amino-6-(5-phosphoribosylamino)uracil reductase (EC 1.1.1.193), encoded by CA264_17890.
- 5-Amino-6-(5'-phosphoribitylamino)uracil + H2O => 4-(1-D-Ribitylamino)-5-aminouracil + Phosphate in the cytosol. Pyrimidine phosphatase (EC 3.1.3.-, 3.1.3.104), encoded by CA264_15720 or CA264_17490.
- ATP + GTP => AMP + Guanosine 3'-diphosphate 5'-triphosphate + H+ in the cytosol. GTP diphosphokinase (EC 2.7.6.5), encoded by CA264_01425.
- Guanosine 3'-diphosphate 5'-triphosphate + H2O => GTP + Diphosphate in the cytosol. Guanosine 3'-diphosphate 5'-triphosphate 3'-diphosphatase (EC 3.1.7.2), encoded by CA264_15160.
- 4-Amino-5-hydroxymethyl-2-methylpyrimidine + ATP => 4-Amino-2-methyl-5-phosphomethylpyrimidine + ADP + H+ in the cytosol. Hydroxymethylpyrimidine kinase (ATP) (EC 2.7.1.49), encoded by CA264_20425 or CA264_20430.
- Chorismate <=> Isochorismate in the cytosol. Isochorismate synthase (EC 5.4.4.2), encoded by CA264_08830 or CA264_08835.
- H2O + Isochorismate => 2,3-Dihydro-2,3-dihydroxybenzoate + Pyruvate in the cytosol. Isochorismatase (EC 3.3.2.1), no gene assigned.
- 1-hydroxy-2-methyl-2-(E)-butenyl 4-diphosphate + H+ + NADH => H2O + Isopentenyl diphosphate + NAD+ in the cytosol. 1-hydroxy-2-methyl-2-(E)-butenyl 4-diphosphate reductase (ipdp) (EC 1.17.1.2), encoded by CA264_04690 or CA264_10890 or CA264_13735.
- 3-Methyl-2-oxobutanoate + H2O + 5,10-Methylenetetrahydrofolate => 2-Dehydropantoate + 5,6,7,8-Tetrahydrofolate in the cytosol. 3-methyl-2-oxobutanoate hydroxymethyltransferase (EC 2.1.2.11), encoded by CA264_20605.
- 2-Dehydropantoate + H+ + NADPH => NADP+ + (R)-Pantoate in the cytosol. 2-dehydropantoate 2-reductase (EC 1.1.1.169), encoded by CA264_06150.
- H2O + NAD+ => AMP + 2 H+ + NMN in the cytosol. NAD diphosphatase (EC 3.6.1.22, 3.6.1.9), encoded by CA264_02470 or CA264_04510 or CA264_05995 or CA264_11290.
- ATP + H+ + NMN => NAD+ + Diphosphate in the cytosol. Nicotinamide-nucleotide adenylyltransferase (EC 2.7.7.1, 2.7.7.18), encoded by CA264_19230 or CA264_19770.
- H2O + NMN => Ammonium + Nicotinate D-ribonucleotide in the cytosol. Nicotinamide-nucleotide amidase (EC 3.5.1.42), encoded by CA264_12565.
- ATP + NAD+ => ADP + H+ + NADP+ in the cytosol. NAD kinase (EC 2.7.1.23), encoded by CA264_15240.
- ATP + Deamino-NAD+ + Ammonium => AMP + H+ + NAD+ + Diphosphate in the cytosol. NAD synthase (nh3) (EC 6.3.1.5, 6.3.5.1), encoded by CA264_00760.
- H2O + Nicotinamide => Nicotinate + Ammonium in the cytosol. Nicotinamidase (EC 3.5.1.19), encoded by CA264_01635.
- ATP + H2O + Nicotinate + 5-Phospho-alpha-D-ribose 1-diphosphate => ADP + Nicotinate D-ribonucleotide + Phosphate + Diphosphate in the cytosol. Nicotinic acid mononucleotide pyrophosphorylase (EC 6.3.4.21), encoded by CA264_02350.
- N-((R)-4-Phosphopantothenoyl)-L-cysteine + H+ => CO2 + Pantetheine 4'-phosphate in the cytosol. Phosphopantothenoylcysteine decarboxylase (EC 4.1.1.36), no gene assigned.
- ATP + H+ + Pantetheine 4'-phosphate => Dephospho-CoA + Diphosphate in the cytosol. Pantetheine-phosphate adenylyltransferase (EC 2.7.7.3), encoded by CA264_06455.
- ATP + Dephospho-CoA => ADP + CoA + H+ in the cytosol. Dephospho-CoA kinase (EC 2.7.1.24), encoded by CA264_17795.
- Dihydroxyacetone phosphate + Iminoaspartate => 2 H2O + Phosphate + Quinolinate in the cytosol. Quinolinate synthase (EC 2.5.1.72), no gene assigned.
- 2 H+ + 5-Phospho-alpha-D-ribose 1-diphosphate + Quinolinate => CO2 + Nicotinate D-ribonucleotide + Diphosphate in the cytosol. Nicotinate-nucleotide diphosphorylase (carboxylating) (EC 2.4.2.19), encoded by CA264_16940.
- ATP + N Ribosylnicotinamide => ADP + H+ + NMN in the cytosol. Ribosylnicotinamide kinase (EC 2.7.1.22), encoded by CA264_19770.
- S-Adenosyl-L-methionine + NADPH + L-Tyrosine => P-Cresol + 5'-Deoxyadenosine + Dehydroglycine + H+ + L-Methionine + NADP+ in the cytosol. Tyrosine lyase (EC 4.1.99.19), encoded by CA264_20420.
- 2 [4Fe-4S] iron-sulfur cluster + Hydrogen peroxide + 2 H+ => 2 [3Fe-4S] damaged iron-sulfur cluster + 2 Iron (Fe3+) + 2 H2O in the cytosol. Iron-sulfur cluster damage (peroxide, spontaneous), spontaneous (no gene).
- [3Fe-4S] damaged iron-sulfur cluster + Fe2+ => [4Fe-4S] iron-sulfur cluster in the cytosol. Iron-sulfur cluster repair, encoded by CA264_06815.

Genes: CA264_18645, CA264_05490, CA264_13080, CA264_15260, CA264_05320, CA264_17045, CA264_02410, CA264_00450, CA264_12755, CA264_20435, CA264_07040, CA264_08685, CA264_17890, CA264_17620, CA264_02425, CA264_00640, CA264_00170, CA264_05715, CA264_16765, CA264_03125, CA264_12255, CA264_02415, CA264_02145, CA264_11005, CA264_15400, CA264_04965, CA264_01620, CA264_08015, CA264_15980, CA264_10755, CA264_17360, CA264_04690, CA264_10890, CA264_13735, CA264_09410, CA264_00465, CA264_05615, CA264_06445, CA264_12100, CA264_17795, CA264_06150, CA264_00020, CA264_18850, CA264_03770, CA264_15130, CA264_06815, CA264_04635, CA264_10805, CA264_08035, CA264_01425, CA264_15160, CA264_06205, CA264_08470, CA264_17835, CA264_15600, CA264_17580, CA264_16550, CA264_20940, CA264_03420, CA264_13180, CA264_17395, CA264_20550, CA264_01325, CA264_19915, CA264_20425, CA264_20430, CA264_10765, CA264_08830, CA264_08835, CA264_18305, CA264_18130, CA264_20605, CA264_02470, CA264_04510, CA264_05995, CA264_11290, CA264_15240, CA264_00760, CA264_02350, CA264_19230, CA264_19770, CA264_12565, CA264_01635, CA264_16940, CA264_00510, CA264_14485, CA264_13325, CA264_17615, CA264_05585, CA264_15275, CA264_03840, CA264_03865, CA264_15720, CA264_17490, CA264_17515, CA264_18205, CA264_03120, CA264_17895, CA264_06455, CA264_06100, CA264_16190, CA264_05865, CA264_02520, CA264_02525, CA264_17080, CA264_08845, CA264_06350, CA264_04980, CA264_10260, CA264_20415, CA264_20420, CA264_11055, CA264_20440, CA264_02015, CA264_20405, CA264_15225, CA264_16380, CA264_01135

Subsystem: Cofactor and Prosthetic Group Biosynthesis